Shewanella_baltica_S5_bc05__testmultiplegenomes_RAST_fbamodel_SEED_model (TheMEMOLab/SalmonMicrobialGenomeAtlas_SMGA): Riboflavin metabolism
Organism: Shewanella baltica
9 reactions and 8 genes.
The model file names no subsystems; reactions are grouped by the subsystem or pathway that their identifiers have in BiGG, VMH, KEGG or MetaCyc, so a group may be only a fragment of its pathway.

1. D ribulose 5 phosphate formate lyase L 3 4 dihydroxybutan 2 one 4 phosphate forming (rxn05040_c0), EC 4.1.99.12
   D-Ribulose5-phosphate -> Formate + H+ + 3-4-dihydroxy-2-butanone4-phosphate  (cytosol_0)
   Genes: Shewanella_baltica_S5_bc05__testmultiplegenomes.RAST.CDS.141 or Shewanella_baltica_S5_bc05__testmultiplegenomes.RAST.CDS.1157

2. 5 amino 6 D ribitylaminouracil butanedionetransferase (rxn03080_c0), EC 2.5.1.78
   4--1-D-Ribitylamino-5-aminouracil + 3-4-dihydroxy-2-butanone4-phosphate -> 2 H2O + Phosphate + H+ + 6-7-Dimethyl-8--1-D-ribityllumazine  (cytosol_0)
   Genes: Shewanella_baltica_S5_bc05__testmultiplegenomes.RAST.CDS.1158

3. 6 7 Dimethyl 8 1 D ribityllumazine 6 7 dimethyl 8 1 D ribityllumazine 2 3 butanediyltransferase (rxn00048_c0), EC 2.5.1.9
   H+ + 2 6-7-Dimethyl-8--1-D-ribityllumazine -> Riboflavin + 4--1-D-Ribitylamino-5-aminouracil  (cytosol_0)
   Genes: Shewanella_baltica_S5_bc05__testmultiplegenomes.RAST.CDS.1156 or Shewanella_baltica_S5_bc05__testmultiplegenomes.RAST.CDS.2287

4. ATP:riboflavin 5'-phosphotransferase (rxn00392_c0), EC 2.7.1.26
   ATP + Riboflavin <-> ADP + FMN + H+  (cytosol_0)
   Genes: Shewanella_baltica_S5_bc05__testmultiplegenomes.RAST.CDS.3374

5. ATP:FMN adenylyltransferase (rxn00122_c0), EC 2.7.7.2
   ATP + FMN -> PPi + FAD  (cytosol_0)
   Genes: Shewanella_baltica_S5_bc05__testmultiplegenomes.RAST.CDS.3374

6. GTP 7 8 8 9 dihydrolase diphosphate forming (rxn00300_c0), EC 3.5.4.25
   3 H2O + GTP -> PPi + Formate + 3 H+ + 2,5-Diamino-6-(5'-phosphoribosylamino)-4-pyrimidineone  (cytosol_0)
   Genes: Shewanella_baltica_S5_bc05__testmultiplegenomes.RAST.CDS.1698 or Shewanella_baltica_S5_bc05__testmultiplegenomes.RAST.CDS.1157

7. 2 5 Diamino 6 hydroxy 4 5 phosphoribosylamino pyrimidine 2 aminohydrolase (rxn02475_c0), EC 3.5.4.26
   H2O + H+ + 2,5-Diamino-6-(5'-phosphoribosylamino)-4-pyrimidineone -> NH3 + 5-Amino-6--5-phosphoribosylaminouracil  (cytosol_0)
   Genes: Shewanella_baltica_S5_bc05__testmultiplegenomes.RAST.CDS.1155

8. 5-amino-6-(5-phosphoribitylamino)uracil:NADP+ 1'-oxidoreductase (rxn02474_c0), EC 1.1.1.193
   NADP + 5-Amino-6--5-phosphoribitylaminouracil <-> NADPH + H+ + 5-Amino-6--5-phosphoribosylaminouracil  (cytosol_0)
   Genes: Shewanella_baltica_S5_bc05__testmultiplegenomes.RAST.CDS.1155

9. 2,5-diamino-6-ribitylamino-4(3H)-pyrimidinone 5'-phosphate deaminase (rxn10506_c0), EC 3.5.4.-
   H2O + H+ + 2,5-diamino-6-ribitylamino-4(3H)-pyrimidinone 5'-phosphate -> NH3 + 5-Amino-6--5-phosphoribitylaminouracil  (cytosol_0)
   Genes: Shewanella_baltica_S5_bc05__testmultiplegenomes.RAST.CDS.1155